A KEGG organism pathway
Organism: Burkholderia mallei SAVP1 (Prokaryotes > Bacteria > Betaproteobacteria > Burkholderia)
Derived from the reference map by orthology, which does not show that the pathway is active here.

Reaction sequence 1:
1. Triacylglycerol => 1,2-Diacyl-sn-glycerol. Triacylglycerol + H2O <=> 1,2-Diacyl-sn-glycerol + Fatty acid (R02250, EC 3.1.1.3). Catalysed by triacylglycerol lipase: lipA-1 (BMASAVP1_1107).
2. 1,2-Diacyl-sn-glycerol => 1-Acylglycerol. 1,2-Diacyl-sn-glycerol + H2O <=> 1-Acylglycerol + Fatty acid (R02687, EC 3.1.1.3). Catalysed by triacylglycerol lipase: lipA-1.
3. 1-Acylglycerol => Glycerol. 1-Acylglycerol + H2O <=> Glycerol + Fatty acid (R01351, EC 3.1.1.23). Catalysed by acylglycerol lipase: BMASAVP1_A2559.

Further reactions:
  1-Acyl-sn-glycerol 3-phosphate => Phosphatidate. Phosphatidate + CoA <=> 1-Acyl-sn-glycerol 3-phosphate + Acyl-CoA (R02241, EC 2.3.1.51). Catalysed by 1-acyl-sn-glycerol-3-phosphate acyltransferase: BMASAVP1_A0921, BMASAVP1_A2730.
  Glycerol => sn-Glycerol 3-phosphate. ATP + Glycerol <=> ADP + sn-Glycerol 3-phosphate (R00847, EC 2.7.1.30). Catalysed by glycerol kinase: glpK (BMASAVP1_A2706).
  Acyl phosphate + sn-Glycerol 3-phosphate => 1-Acyl-sn-glycerol 3-phosphate. Acyl phosphate + sn-Glycerol 3-phosphate <=> 1-Acyl-sn-glycerol 3-phosphate + Orthophosphate (R12241, EC 2.3.1.275). Catalysed by acyl phosphate:glycerol-3-phosphate acyltransferase: BMASAVP1_A0672.
  1,2-Diacyl-sn-glycerol => Phosphatidate. ATP + 1,2-Diacyl-sn-glycerol <=> ADP + Phosphatidate (R02240, EC 2.7.1.107). Catalysed by diacylglycerol kinase (ATP): dgkA (BMASAVP1_A1106).
  Glycerone => Glycerone phosphate. Phosphoenolpyruvate + Glycerone <=> Pyruvate + Glycerone phosphate (R01012, EC 2.7.1.121). Catalysed by phosphoenolpyruvate---glycerone phosphotransferase subunit DhaK: BMASAVP1_0807; phosphoenolpyruvate---glycerone phosphotransferase subunit DhaL: BMASAVP1_0806.
  D-Glyceraldehyde <=> D-Glycerate. D-Glyceraldehyde + NAD+ + H2O <=> D-Glycerate + NADH + H+ (R01752, EC 1.2.1.3). Catalysed by aldehyde dehydrogenase (NAD+): BMASAVP1_A2278, aldA (BMASAVP1_A1793).
  D-Glycerate => 2-Phospho-D-glycerate. D-Glycerate + ATP <=> 2-Phospho-D-glycerate + ADP (R08572, EC 2.7.1.165). Catalysed by glycerate 2-kinase: glxK (BMASAVP1_A1961).
  Glycerol <=> D-Glyceraldehyde. Glycerol + NADP+ <=> D-Glyceraldehyde + NADPH + H+ (R01041, EC 1.1.1.2). Catalysed by alcohol dehydrogenase (NADP+): BMASAVP1_A2898.
  Acyl-[acyl-carrier protein] => Acyl phosphate. Acyl-[acyl-carrier protein] + Orthophosphate <=> Acyl phosphate + Acyl-carrier protein (R12240, EC 2.3.1.274). Catalysed by phosphate acyltransferase: plsX (BMASAVP1_A2480).

Name of this pathway: Glycerolipid metabolism - Burkholderia mallei SAVP1
KEGG pathway bmv00561
Class: Metabolism > Lipid metabolism

Modules complete in this genome:
  Acylglycerol degradation (M00098)
